Fructose and mannose metabolism in Bartonella quintana str. Toulouse
Subsystem of 283165.4 (emmamglass/PATHGENN), a genome-scale metabolic model of Bartonella quintana str. Toulouse. It holds 5 reactions and 5 genes.
The model file names no subsystems; reactions are grouped by the subsystem or pathway that their identifiers have in BiGG, VMH, KEGG or MetaCyc, so a group may be only a fragment of its pathway.
Identifiers like mro:MROS_0370 are KEGG genes, often of other species, which seem to stand in for this genome's matching genes.

1. Protein-N(pai)-phosphohistidine:sugar N(pai)-phosphotransferase (rxn06348_c), EC 2.7.1.69
   D-Fructose + Protein N-pros-phosphohistidine <-> D-fructose-1-phosphate + Protein histidine  (cytosol)
   Genes: mro:MROS_0370

2. D-Fructose 1-phosphate D-glyceraldehyde-3-phosphate-lyase (rxn38459_c), EC 4.1.2.13
   D-fructose-1-phosphate <-> Glycerone-phosphate + D-Glyceraldehyde  (cytosol)
   Genes: bqu:BQ11980

3. Protein-N(pai)-phosphohistidine:sugar N(pai)-phosphotransferase (rxn06224_c), EC 2.7.1.69
   D-Mannitol + Protein N-pros-phosphohistidine <-> 1-O-phosphonato-D-mannitol + Protein histidine  (cytosol)
   Genes: dat:HRM2_08670

4. Protein-N(pai)-phosphohistidine:sugar N(pai)-phosphotransferase (rxn15351_c), EC 2.7.1.69
   beta-D-Mannose + Protein N-pros-phosphohistidine <-> D-mannose-6-phosphate + Protein histidine  (cytosol)
   Genes: bqu:BQ00530

5. D-Allose-6-Phosphate Aldose-Ketose-Isomerase (rxn08113_c), EC 5.3.1.-
   D-Allose 6-phosphate <-> Allulose 6-phosphate  (cytosol)
   Genes: pcay:FRD00_24375

Genes: mro:MROS_0370, bqu:BQ11980, dat:HRM2_08670, bqu:BQ00530, pcay:FRD00_24375